# Cardiolipin Biosynthesis CL(18:4(6Z,9Z,12Z,15Z)/20:5(5Z,8Z,11Z,14Z,17Z)/20:2(11Z,14Z)/20:4(5Z,8Z,11Z,14Z)) (PW304076)

Organism: Mus musculus
Category: Metabolic
Propagated by homology from PW222044

## Summary
Cardiolipin (CL) is an important component of the inner mitochondrial membrane where it constitutes about 20% of the total lipid composition. It is essential for the optimal function of numerous enzymes that are involved in mitochondrial energy metabolism (Wikipedia). Cardiolipin biosynthesis occurs mainly in the mitochondria, but there also exists an alternative synthesis route for CDP-diacylglycerol that takes place in the endoplasmic reticulum. This second route may supplement this pathway. All membrane-localized enzymes are coloured dark green in the image. First, dihydroxyacetone phosphate (or glycerone phosphate) from glycolysis is used by the cytosolic enzyme glycerol-3-phosphate dehydrogenase [NAD(+)] to synthesize sn-glycerol 3-phosphate. Second, the mitochondrial outer membrane enzyme glycerol-3-phosphate acyltransferase esterifies an acyl-group to the sn-1 position of sn-glycerol 3-phosphate to form 1-acyl-sn-glycerol 3-phosphate (lysophosphatidic acid or LPA). Third, the enzyme 1-acyl-sn-glycerol-3-phosphate acyltransferase converts LPA into phosphatidic acid (PA or 1,2-diacyl-sn-glycerol 3-phosphate) by esterifying an acyl-group to the sn-2 position of the glycerol backbone. PA is then transferred to the inner mitochondrial membrane to continue cardiolipin synthesis. Fourth, magnesium-dependent phosphatidate cytidylyltransferase catalyzes the conversion of PA into CDP-diacylglycerol. Fifth, CDP-diacylglycerol--glycerol-3-phosphate 3-phosphatidyltransferase synthesizes phosphatidylglycerophosphate (PGP). Sixth, phosphatidylglycerophosphatase and protein-tyrosine phosphatase dephosphorylates PGP to form phosphatidylglycerol (PG). Last, cardiolipin synthase catalyzes the synthesis of cardiolipin by transferring a phosphatidyl group from a second CDP-diacylglycerol to PG. It requires a divalent metal cation cofactor.

## Proteins
Glycerol-3-phosphate dehydrogenase [NAD(+)], cytoplasmic (Gpd1, P13707); Glycerol-3-phosphate dehydrogenase [NAD(+)], cytoplasmic (Gpd1, Q5DTS5); 1-Acyl-sn-glycerol-3-phosphate acyltransferase epsilon (Agpat5, Q9D1E8); 1-acyl-sn-glycerol-3-phosphate acyltransferase epsilon (Agpat5, Q8CGN6); Phosphatidate cytidylyltransferase 2 (Cds2, Q99L43); Phosphatidate cytidylyltransferase 2 (Cds2, Q6NSU1); CDP-diacylglycerol--glycerol-3-phosphate 3-phosphatidyltransferase, mitochondrial (Pgs1, Q8BHF7); CDP-diacylglycerol--glycerol-3-phosphate 3-phosphatidyltransferase, mitochondrial (Pgs1, Q8R4R7); Phosphatidylglycerophosphatase and protein-tyrosine phosphatase 1 (Ptpmt1, Q66GT5); Phosphatidylglycerophosphatase and protein-tyrosine phosphatase 1 (Ptpmt1, Q9D622); Glycerol-3-phosphate acyltransferase; Cardiolipin synthase

## Genes in the diagram
Gpam, Crls1

## Metabolites
Coenzyme A; Cytidine monophosphate; Cytidine triphosphate; Dihydroxyacetone phosphate; Eicosapentaenoyl-CoA; Glycerol 3-phosphate; Hydrogen Ion; LysoPA(18:4(6Z,9Z,12Z,15Z)/0:0); NAD; NADH; PA(18:4(6Z,9Z,12Z,15Z)/20:5(5Z,8Z,11Z,14Z,17Z)); PG(16:0/16:0); Phosphate; Pyrophosphate; Stearidonoyl-CoA; Water

## Reactions among these elements
1. Dihydroxyacetone phosphate + NADH => Glycerol 3-phosphate + NAD; catalysed by Glycerol-3-phosphate dehydrogenase [NAD(+)], cytoplasmic (Gpd1)
2. Stearidonoyl-CoA + Glycerol 3-phosphate => Coenzyme A + LysoPA(18:4(6Z,9Z,12Z,15Z)/0:0); catalysed by Glycerol-3-phosphate acyltransferase (Gpam)
3. LysoPA(18:4(6Z,9Z,12Z,15Z)/0:0) + Eicosapentaenoyl-CoA => Coenzyme A + PA(18:4(6Z,9Z,12Z,15Z)/20:5(5Z,8Z,11Z,14Z,17Z)); catalysed by 1-Acyl-sn-glycerol-3-phosphate acyltransferase epsilon